Phenylpropanoid biosynthesis in Enterobacter asburiae
Subsystem of 61645.240 (emmamglass/ProbioticsAndWomensHealth), a genome-scale metabolic model of Enterobacter asburiae. It holds 4 reactions and 8 genes.
The model file names no subsystems; reactions are grouped by the subsystem or pathway that their identifiers have in BiGG, VMH, KEGG or MetaCyc, so a group may be only a fragment of its pathway.
Identifiers like eau:DI57_04270 are KEGG genes, often of other species, which seem to stand in for this genome's matching genes.

- beta-D-Glucosyl-2-coumarinate + H2O ⇌ 2-Coumarinate + beta-D-Glucose in the cytosol. Beta-D-Glucosyl-2-Coumarinate Glucohydrolase (EC 3.2.1.21), encoded by eau:DI57_04270 or noa:BKM31_32915 or mfol:DXT68_14260 or enc:ECL_02390 or now:GBF35_11770.
- 5-Hydroxyferuloyl-CoA + S-Adenosyl-L-methionine ⇌ Sinapoyl-CoA + S-Adenosyl-homocysteine + H+ in the cytosol. S-Adenosyl-L-Methionine:Caffeoyl-Coa 3-O-Methyltransferase (EC 2.1.1.104), encoded by rca:Rcas_1933.
- 4-Coumarate + H+ → 4-Vinylphenol + CO2 in the cytosol. phenylacrylic acid decarboxylase (EC 4.1.1.-), encoded by eau:DI57_01545 or eau:DI57_03590.
- Caffeate + H+ → 3,4-Dihydroxystyrene + CO2 in the cytosol. rxn02415 (EC 4.1.1.-), encoded by eau:DI57_01545 or eau:DI57_03590.